phospholipid biosynthesis CL(16:1(9Z)/16:0/14:0/16:0) (PW001471)

Organism: Escherichia coli K-12 MG1655
Source: ECMDB

Proteins:
1-acyl-sn-glycerol-3-phosphate acyltransferase (plsC, b3018, P26647); Acyl carrier protein (acpP, b1094, P0A6A8); CDP-diacylglycerol--glycerol-3-phosphate 3-phosphatidyltransferase (pgsA, b1912, P0ABF8); CDP-diacylglycerol--serine O-phosphatidyltransferase (pssA, b2585, P23830); Cardiolipin synthase C (clsC, b1046, P75919); Glycerol-3-phosphate acyltransferase (plsB, b4041, P0A7A7); Glycerol-3-phosphate dehydrogenase [NAD(P)+] (gpsA, b3608, P0A6S7); Phosphatidate cytidylyltransferase (cdsA, b0175, P0ABG1); Phosphatidylglycerophosphatase A (pgpA, b0418, P18200); Phosphatidylglycerophosphatase B (pgpB, b1278, P0A924); Phosphatidylserine decarboxylase proenzyme (psd, b4160, P0A8K1)

Metabolites:
CDP-DG(19:1(9Z)/18:1(9Z)); CL(16:1(9Z)/16:0/14:0/16:0); Carbon dioxide; Coenzyme A; Cytidine monophosphate; Cytidine triphosphate; DG(19:1(9Z)/18:1(9Z)/0:0); Dihydroxyacetone phosphate; Ethanolamine; Glycerol 3-phosphate; Hydrogen ion; L-Serine; LPA(18:1(9Z)/0:0); NADP; NADPH; Octadecenoyl-CoA (N-C18:1CoA); PE(14:0/16:1(9Z)); PG(16:0/16:0); PGP(16:0/16:0); PGP(18:1(9Z)/18:1(9Z)); PS(14:0/16:1(9Z)); PS(19:iso/18:1(9Z)); Phosphate; Pyrophosphate; Stearoyl-CoA; Water

Reactions of these enzymes among the pathway's metabolites:
1. Dihydroxyacetone phosphate + Hydrogen Ion + NADPH => NADP + Glycerol 3-phosphate; enzyme: Glycerol-3-phosphate dehydrogenase [NAD(P)+] (gpsA)
2. DG(19:1(9Z)/18:1(9Z)/0:0) + Hydrogen Ion + Cytidine triphosphate => Pyrophosphate + CDP-DG(19:1(9Z)/18:1(9Z)); enzyme: Phosphatidate cytidylyltransferase (cdsA)
3. CDP-DG(19:1(9Z)/18:1(9Z)) + Glycerol 3-phosphate => Hydrogen Ion + Cytidine monophosphate + PGP(18:1(9Z)/18:1(9Z)); enzyme: CDP-diacylglycerol--glycerol-3-phosphate 3-phosphatidyltransferase (pgsA)
4. CDP-DG(19:1(9Z)/18:1(9Z)) + Glycerol 3-phosphate => PGP(16:0/16:0) + Cytidine monophosphate + Hydrogen Ion; enzyme: CDP-diacylglycerol--glycerol-3-phosphate 3-phosphatidyltransferase (pgsA)
5. PGP(16:0/16:0) + Water => PG(16:0/16:0) + Phosphate; enzyme: Phosphatidylglycerophosphatase A (pgpA), Phosphatidylglycerophosphatase B (pgpB)
6. PS(14:0/16:1(9Z)) + Hydrogen Ion => Carbon dioxide + PE(14:0/16:1(9Z)); enzyme: Phosphatidylserine decarboxylase proenzyme (psd)
7. PG(16:0/16:0) + PE(14:0/16:1(9Z)) => Ethanolamine + CL(16:1(9Z)/16:0/14:0/16:0); enzyme: Cardiolipin synthase C (clsC)